Path2Models BMID000000142338: Xylene degradation
Organism: Escherichia coli (strain B / BL21-DE3)
7 reactions and 12 genes.
The model assigns no subsystems; reactions are grouped by the KEGG pathway of their KEGG reaction, so a group may be only a fragment of its pathway. Arrows are two-way because the pipeline did not curate directions.

reaction | equation | compartment | EC | gene rule | PMID
MNXR3976_i: R02601 | H2O + 2-Hydroxy-2,4-pentadienoate ⇌ 4-hydroxy-2-oxopentanoate | intracellular | 4.2.1.-, 4.2.1.80 | ECD_00304 or MetaCyc_GIYE_312_MONOMER | -
MNXR2997_i: 4-hydroxy-2-oxopentanoate pyruvate-lyase (acetaldehyde-forming) | pyruvate + acetaldehyde ⇌ 4-hydroxy-2-oxopentanoate | intracellular | 4.1.3.39 | ECD_00306 or MetaCyc_GIYE_314_MONOMER | -
MNXR353_i: acetaldehyde:NAD+ oxidoreductase (CoA-acetylating) | H(+) + NADH(2-) + acetyl-CoA(4-) ⇌ CoA + acetaldehyde + NAD(+) | intracellular | 1.2.1.10 | ECD_00305 or ECD_01215 or ECD_02346 or MetaCyc_GIYE_1513_MONOMER or MetaCyc_GIYE_313_MONOMER or MetaCyc_GIYE_1249_MONOMER | -
MNXR15981_i: R05247 | H(+) + NADH(2-) + dioxygen + p-cumate ⇌ cis-5,6-dihydroxy-4-isopropylcyclohexa-1,3-dienecarboxylate + NAD(+) | intracellular | 1.13.11.-, 1.14.12.- | ECD_02432 | -
MNXR55808_i: R05297 | 2-Hydroxy-cis-hex-2,4-dienoate + H2O ⇌ 4-hydroxy-2-oxohexanoate | intracellular | 4.2.1.132, 4.2.1.80 | ECD_00304 | -
MNXR2998_i: R05298 | pyruvate + propanal ⇌ 4-hydroxy-2-oxohexanoate | intracellular | 4.1.3.-, 4.1.3.39 | ECD_00306 or MetaCyc_GIYE_314_MONOMER | -
MNXR30526_i: 2-Hydroxy-5-methyl-cis,cis-muconate 2-Oxo-5-methyl-cis-muconate isomerase | 2-Hydroxy-5-methyl-cis,cis-muconate ⇌ 5-methyl-2-oxo-3-hexene-1,6-dioate | intracellular | 5.3.2.- | ECD_01419 | -

Genes: ECD_00306, MetaCyc_GIYE_314_MONOMER, ECD_00304, MetaCyc_GIYE_312_MONOMER, ECD_00305, ECD_01215, ECD_02346, MetaCyc_GIYE_1513_MONOMER, MetaCyc_GIYE_313_MONOMER, MetaCyc_GIYE_1249_MONOMER, ECD_02432, ECD_01419